Fatty acid degradation in Saccharomyces cerevisiae S288C
Subsystem of The Consensus Genome-Scale Metabolic Model of Yeast (vttresearch/Comp2GPR), a genome-scale metabolic model of Saccharomyces cerevisiae S288C. It holds 82 reactions and 6 genes.

- 2 acetyl-CoA <=> acetoacetyl-CoA + coenzyme A in the cytoplasm. acetyl-CoA C-acetyltransferase (EC 2.3.1.9), encoded by ERG10 [YPL028W].
- 2 acetyl-CoA <=> acetoacetyl-CoA + coenzyme A in the mitochondrion. acetyl-CoA C-acetyltransferase (EC 2.3.1.9), encoded by ERG10 [YPL028W].
- hexacosanoyl-CoA + oxygen => hydrogen peroxide + trans-hexacos-2-enoyl-CoA in the peroxisome. acyl-CoA oxidase (hexacosanoyl-CoA) (EC 1.3.3.6), encoded by POX1 [YGL205W].
- H2O + trans-hexacos-2-enoyl-CoA => (S)-3-hydroxyhexacosanoyl-CoA in the peroxisome. 2-enoyl-CoA hydratase (3-hydroxyhexacosanoyl-CoA) (EC 1.1.1.n12, 4.2.1.119), encoded by FOX2 [YKR009C]. PMID 12697341.
- (S)-3-hydroxyhexacosanoyl-CoA + NAD => 3-oxohexacosanoyl-CoA + H+ + NADH in the peroxisome. 3-hydroxyacyl-CoA dehydrogenase (3-oxohexacosanoyl-CoA) (EC 1.1.1.n12, 4.2.1.119), encoded by FOX2 [YKR009C]. PMID 12697341.
- 3-oxohexacosanoyl-CoA + coenzyme A => acetyl-CoA + tetracosanoyl-CoA in the peroxisome. acetyl-CoA C-acyltransferase (tetracosanoyl-CoA) (EC 2.3.1.16), encoded by POT1 [YIL160C].
- oxygen + tetracosanoyl-CoA => hydrogen peroxide + trans-tetracos-2-enoyl-CoA in the peroxisome. acyl-CoA oxidase (tetracosanoyl-CoA) (EC 1.3.3.6), encoded by POX1 [YGL205W]. PMID 12697341. MetaNetX ID curated (PR #220)
- H2O + trans-tetracos-2-enoyl-CoA => (R)-3-hydroxytetracosanoyl-CoA in the peroxisome. 2-enoyl-CoA hydratase (3-hydroxytetracosanoyl-CoA) (EC 1.1.1.n12, 4.2.1.119), encoded by FOX2 [YKR009C]. PMID 12697341. MetaNetX ID curated (PR #220)
- NAD + (R)-3-hydroxytetracosanoyl-CoA => H+ + NADH + 3-oxotetracosanoyl-CoA in the peroxisome. 3-hydroxyacyl-CoA dehydrogenase (3-oxotetracosanoyl-CoA) (EC 1.1.1.n12, 4.2.1.119), encoded by FOX2 [YKR009C]. PMID 12697341.
- coenzyme A + 3-oxotetracosanoyl-CoA => acetyl-CoA + docosanoyl-CoA in the peroxisome. acetyl-CoA C-acyltransferase (docosanoyl-CoA) (EC 2.3.1.16), encoded by POT1 [YIL160C]. PMID 12697341.
- oxygen + docosanoyl-CoA => hydrogen peroxide + trans-docos-2-enoyl-CoA in the peroxisome. acyl-CoA oxidase (docosanoyl-CoA) (EC 1.3.3.6), encoded by POX1 [YGL205W]. PMID 12697341.
- H2O + trans-docos-2-enoyl-CoA => (R)-3-hydroxydocosanoyl-CoA in the peroxisome. 2-enoyl-CoA hydratase (3-hydroxydocosanoyl-CoA) (EC 1.1.1.n12, 4.2.1.119), encoded by FOX2 [YKR009C]. PMID 12697341.
- NAD + (R)-3-hydroxydocosanoyl-CoA => H+ + NADH + 3-oxodocosanoyl-CoA in the peroxisome. 3-hydroxyacyl-CoA dehydrogenase (3-oxodocosanoyl-CoA) (EC 1.1.1.n12, 4.2.1.119), encoded by FOX2 [YKR009C]. PMID 12697341.
- coenzyme A + 3-oxodocosanoyl-CoA => acetyl-CoA + icosanoyl-CoA in the peroxisome. acetyl-CoA C-acyltransferase (icosanoyl-CoA) (EC 2.3.1.16), encoded by POT1 [YIL160C]. PMID 12697341.
- oxygen + icosanoyl-CoA => hydrogen peroxide + trans-icos-2-enoyl-CoA in the peroxisome. acyl-CoA oxidase (icosanoyl-CoA) (EC 1.3.3.6), encoded by POX1 [YGL205W]. PMID 12697341.
- H2O + trans-icos-2-enoyl-CoA => (R)-3-hydroxyicosanoyl-CoA in the peroxisome. 2-enoyl-CoA hydratase (3-hydroxyicosanoyl-CoA) (EC 1.1.1.n12, 4.2.1.119), encoded by FOX2 [YKR009C]. PMID 12697341.
- NAD + (R)-3-hydroxyicosanoyl-CoA => H+ + NADH + 3-oxoicosanoyl-CoA in the peroxisome. 3-hydroxyacyl-CoA dehydrogenase (3-oxoicosanoyl-CoA) (EC 1.1.1.n12, 4.2.1.119), encoded by FOX2 [YKR009C]. PMID 12697341.
- coenzyme A + 3-oxoicosanoyl-CoA => acetyl-CoA + stearoyl-CoA in the peroxisome. acetyl-CoA C-acyltransferase (stearoyl-CoA) (EC 2.3.1.16), encoded by POT1 [YIL160C]. PMID 12697341.
- oxygen + stearoyl-CoA => hydrogen peroxide + trans-octadec-2-enoyl-CoA in the peroxisome. acyl-CoA oxidase (octadecanoyl-CoA) (EC 1.3.3.6), encoded by POX1 [YGL205W].
- H2O + trans-octadec-2-enoyl-CoA => 3-hydroxyoctadecanoyl-CoA in the peroxisome. 2-enoyl-CoA hydratase (3-hydroxyoctadecanoyl-CoA) (EC 1.1.1.n12, 4.2.1.119), encoded by FOX2 [YKR009C]. PMID 12697341.
- 3-hydroxyoctadecanoyl-CoA + NAD => 3-oxooctadecanoyl-CoA + H+ + NADH in the peroxisome. 3-hydroxyacyl-CoA dehydrogenase (3-oxooctadecanoyl-CoA) (EC 1.1.1.n12, 4.2.1.119), encoded by FOX2 [YKR009C]. PMID 12697341.
- 3-oxooctadecanoyl-CoA + coenzyme A => acetyl-CoA + palmitoyl-CoA in the peroxisome. acetyl-CoA C-acyltransferase (palmitoyl-CoA) (EC 2.3.1.16), encoded by POT1 [YIL160C].
- oxygen + palmitoyl-CoA => hexadec-2-enoyl-CoA + hydrogen peroxide in the peroxisome. acyl-CoA oxidase (hexadecanoyl-CoA) (EC 1.3.3.6), encoded by POX1 [YGL205W].
- H2O + hexadec-2-enoyl-CoA => (S)-3-hydroxypalmitoyl-CoA in the peroxisome. 2-enoyl-CoA hydratase (3-hydroxyhexadecanoyl-CoA) (EC 1.1.1.n12, 4.2.1.119), encoded by FOX2 [YKR009C]. PMID 12697341.
- (S)-3-hydroxypalmitoyl-CoA + NAD => 3-oxopalmitoyl-CoA + H+ + NADH in the peroxisome. 3-hydroxyacyl-CoA dehydrogenase (3-oxohexadecanoyl-CoA) (EC 1.1.1.n12, 4.2.1.119), encoded by FOX2 [YKR009C]. PMID 12697341.
- 3-oxopalmitoyl-CoA + coenzyme A => acetyl-CoA + myristoyl-CoA in the peroxisome. acetyl-CoA C-acyltransferase (myristoyl-CoA) (EC 2.3.1.16), encoded by POT1 [YIL160C].
- myristoyl-CoA + oxygen => hydrogen peroxide + trans-tetradec-2-enoyl-CoA in the peroxisome. acyl-CoA oxidase (tetradecanoyl-CoA) (EC 1.3.3.6), encoded by POX1 [YGL205W].
- H2O + trans-tetradec-2-enoyl-CoA => (S)-3-hydroxytetradecanoyl-CoA in the peroxisome. 2-enoyl-CoA hydratase (3-hydroxytetradecanoyl-CoA) (EC 1.1.1.n12, 4.2.1.119), encoded by FOX2 [YKR009C]. PMID 12697341.
- (S)-3-hydroxytetradecanoyl-CoA + NAD => 3-oxotetradecanoyl-CoA + H+ + NADH in the peroxisome. 3-hydroxyacyl-CoA dehydrogenase (3-oxotetradecanoyl-CoA) (EC 1.1.1.n12, 4.2.1.119), encoded by FOX2 [YKR009C].
- 3-oxotetradecanoyl-CoA + coenzyme A => acetyl-CoA + lauroyl-CoA in the peroxisome. acetyl-CoA C-acyltransferase (lauroyl-CoA) (EC 2.3.1.16), encoded by POT1 [YIL160C].
- lauroyl-CoA + oxygen => hydrogen peroxide + trans-dodec-2-enoyl-CoA in the peroxisome. acyl-CoA oxidase (dodecanoyl-CoA) (EC 1.3.3.6), encoded by POX1 [YGL205W].
- H2O + trans-dodec-2-enoyl-CoA => (R)-3-hydroxylauroyl-CoA in the peroxisome. 2-enoyl-CoA hydratase (3-hydroxydodecanoyl-CoA) (EC 1.1.1.n12, 4.2.1.119), encoded by FOX2 [YKR009C]. PMID 12697341.
- (R)-3-hydroxylauroyl-CoA + NAD => 3-oxolauroyl-CoA + H+ + NADH in the peroxisome. 3-hydroxyacyl-CoA dehydrogenase (3-oxododecanoyl-CoA) (EC 1.1.1.n12, 4.2.1.119), encoded by FOX2 [YKR009C]. PMID 12697341.
- 3-oxolauroyl-CoA + coenzyme A => acetyl-CoA + decanoyl-CoA in the peroxisome. acetyl-CoA C-acyltransferase (decanoyl-CoA) (EC 2.3.1.16), encoded by POT1 [YIL160C].
- decanoyl-CoA + oxygen => hydrogen peroxide + trans-dec-2-enoyl-CoA in the peroxisome. acyl-CoA oxidase (decanoyl-CoA) (EC 1.3.3.6), encoded by POX1 [YGL205W].
- H2O + trans-dec-2-enoyl-CoA => (R)-3-hydroxydecanoyl-CoA in the peroxisome. 2-enoyl-CoA hydratase (3-hydroxydecanoyl-CoA) (EC 1.1.1.n12, 4.2.1.119), encoded by FOX2 [YKR009C]. PMID 12697341.
- (R)-3-hydroxydecanoyl-CoA + NAD => 3-oxodecanoyl-CoA + H+ + NADH in the peroxisome. 3-hydroxyacyl-CoA dehydrogenase (3-oxodecanoyl-CoA) (EC 1.1.1.n12, 4.2.1.119), encoded by FOX2 [YKR009C]. PMID 12697341.
- 3-oxodecanoyl-CoA + coenzyme A => acetyl-CoA + octanoyl-CoA in the peroxisome. acetyl-CoA C-acyltransferase (octanoyl-CoA) (EC 2.3.1.16), encoded by POT1 [YIL160C].
- octanoyl-CoA + oxygen => hydrogen peroxide + trans-oct-2-enoyl-CoA in the peroxisome. acyl-CoA oxidase (octanoyl-CoA) (EC 1.3.3.6), encoded by POX1 [YGL205W]. PMID 12697341.
- 4 H+ + H2O + trans-oct-2-enoyl-CoA => (R)-3-hydroxyoctanoyl-CoA in the peroxisome. 2-enoyl-CoA hydratase (3-hydroxyoctanoyl-CoA) (EC 1.1.1.n12, 4.2.1.119), encoded by FOX2 [YKR009C]. PMID 12697341. MetaNetX ID curated (PR #220) | model.S(608,950) curated (PR #222)
- NAD + (R)-3-hydroxyoctanoyl-CoA => H+ + NADH + 3-oxooctanoyl-CoA in the peroxisome. 3-hydroxyacyl-CoA dehydrogenase (3-oxooctanoyl-CoA) (EC 1.1.1.n12, 4.2.1.119), encoded by FOX2 [YKR009C]. PMID 12697341.
- coenzyme A + 3-oxooctanoyl-CoA => acetyl-CoA + hexanoyl-CoA in the peroxisome. acetyl-CoA C-acyltransferase (hexanoyl-CoA) (EC 2.3.1.16), encoded by POT1 [YIL160C]. PMID 12697341.
- oxygen + hexanoyl-CoA => hydrogen peroxide + trans-hex-2-enoyl-CoA in the peroxisome. acyl-CoA oxidase (hexanoyl-CoA) (EC 1.3.3.6), encoded by POX1 [YGL205W]. PMID 12697341. MetaNetX ID curated (PR #220)
- H2O + trans-hex-2-enoyl-CoA => (R)-3-hydroxyhexanoyl-CoA in the peroxisome. 2-enoyl-CoA hydratase (3-hydroxyhexanoyl-CoA) (EC 1.1.1.n12, 4.2.1.119), encoded by FOX2 [YKR009C]. PMID 12697341.
- NAD + (R)-3-hydroxyhexanoyl-CoA => H+ + NADH + 3-oxohexanoyl-CoA in the peroxisome. 3-hydroxyacyl-CoA dehydrogenase (3-oxohexanoyl-CoA) (EC 1.1.1.n12, 4.2.1.119), encoded by FOX2 [YKR009C]. PMID 12697341.
- coenzyme A + 3-oxohexanoyl-CoA => acetyl-CoA + butanoyl-CoA in the peroxisome. acetyl-CoA C-acyltransferase (butanoyl-CoA) (EC 2.3.1.16), encoded by POT1 [YIL160C]. PMID 12697341.
- oxygen + butanoyl-CoA => hydrogen peroxide + but-2-enoyl-CoA in the peroxisome. acyl-CoA oxidase (butanoyl-CoA) (EC 1.3.3.6), encoded by POX1 [YGL205W]. PMID 12697341. MetaNetX ID curated (PR #220)
- H2O + but-2-enoyl-CoA => 4 H+ + (R)-3-hydroxybutanoyl-CoA in the peroxisome. 2-enoyl-CoA hydratase (3-hydroxybutanoyl-CoA) (EC 1.1.1.n12, 4.2.1.119), encoded by FOX2 [YKR009C]. PMID 12697341. model.S(608,948) curated (PR #222)
- NAD + (R)-3-hydroxybutanoyl-CoA => H+ + NADH + acetoacetyl-CoA in the peroxisome. 3-hydroxyacyl-CoA dehydrogenase (3-oxobutanoyl-CoA) (EC 1.1.1.n12, 4.2.1.119), encoded by FOX2 [YKR009C]. PMID 12697341.
- coenzyme A + acetoacetyl-CoA => 2 acetyl-CoA in the peroxisome. acetyl-CoA C-acyltransferase (acetyl-CoA) (EC 2.3.1.16), encoded by POT1 [YIL160C]. PMID 12697341.
- 4 H+ + oxygen + palmitoleoyl-CoA(4-) => hydrogen peroxide + trans-2,cis-9-hexadecadienoyl-CoA in the peroxisome. acyl-CoA oxidase (palmitoleoyl-CoA) (EC 1.3.3.6), encoded by POX1 [YGL205W]. PMID 12697341. model.S(608,936) curated (PR #222)
- H2O + trans-2,cis-9-hexadecadienoyl-CoA => (R)-3-hydroxy-cis-hexadec-9-enoyl-CoA in the peroxisome. 2-enoyl-CoA hydratase (3-hydroxy-cis-hexadec-9-enoyl-CoA) (EC 1.1.1.n12, 4.2.1.119), encoded by FOX2 [YKR009C]. PMID 12697341.
- NAD + (R)-3-hydroxy-cis-hexadec-9-enoyl-CoA => H+ + NADH + 3-oxo-cis-hexadec-9-enoyl-CoA in the peroxisome. 3-hydroxyacyl-CoA dehydrogenase (3-oxo-cis-hexadec-9-enoyl-CoA) (EC 1.1.1.n12, 4.2.1.119), encoded by FOX2 [YKR009C]. PMID 12697341.
- coenzyme A + 3-oxo-cis-hexadec-9-enoyl-CoA => acetyl-CoA + cis-tetradec-7-enoyl-CoA in the peroxisome. acetyl-CoA C-acyltransferase (cis-tetradec-7-enoyl-CoA) (EC 2.3.1.16), encoded by POT1 [YIL160C]. PMID 12697341.
- oxygen + cis-tetradec-7-enoyl-CoA => hydrogen peroxide + trans-2,cis-7-tetradecadienoyl-CoA in the peroxisome. acyl-CoA oxidase (cis-tetradec-7-enoyl-CoA) (EC 1.3.3.6), encoded by POX1 [YGL205W]. PMID 12697341.
- H2O + trans-2,cis-7-tetradecadienoyl-CoA => (R)-3-hydroxy-cis-tetradec-7-enoyl-CoA in the peroxisome. 2-enoyl-CoA hydratase (3-hydroxy-cis-tetradec-7-enoyl-CoA) (EC 1.1.1.n12, 4.2.1.119), encoded by FOX2 [YKR009C]. PMID 12697341.
- NAD + (R)-3-hydroxy-cis-tetradec-7-enoyl-CoA => H+ + NADH + 3-oxo-cis-tetradec-7-enoyl-CoA in the peroxisome. 3-hydroxyacyl-CoA dehydrogenase (3-oxo-cis-tetradec-7-enoyl-CoA) (EC 1.1.1.n12, 4.2.1.119), encoded by FOX2 [YKR009C]. PMID 12697341.
- coenzyme A + 3-oxo-cis-tetradec-7-enoyl-CoA => acetyl-CoA + cis-dodec-5-enoyl-CoA in the peroxisome. acetyl-CoA C-acyltransferase (cis-dodec-5-enoyl-CoA) (EC 2.3.1.16), encoded by POT1 [YIL160C]. PMID 12697341.
- oxygen + cis-dodec-5-enoyl-CoA => hydrogen peroxide + trans-2,cis-5-dodecadienoyl-CoA in the peroxisome. acyl-CoA oxidase (cis-dodec-5-enoyl-CoA) (EC 1.3.3.6), encoded by POX1 [YGL205W]. PMID 12697341.
- H2O + trans-2,cis-5-dodecadienoyl-CoA => (R)-3-hydroxy-cis-dodec-5-enoyl-CoA in the peroxisome. 2-enoyl-CoA hydratase (3-hydroxy-cis-dodec-5-enoyl-CoA) (EC 1.1.1.n12, 4.2.1.119), encoded by FOX2 [YKR009C]. PMID 12697341.
- NAD + (R)-3-hydroxy-cis-dodec-5-enoyl-CoA => H+ + NADH + 3-oxo-cis-dodec-5-enoyl-CoA in the peroxisome. 3-hydroxyacyl-CoA dehydrogenase (3-oxo-cis-dodec-5-enoyl-CoA) (EC 1.1.1.n12, 4.2.1.119), encoded by FOX2 [YKR009C]. PMID 12697341.
- coenzyme A + 3-oxo-cis-dodec-5-enoyl-CoA => acetyl-CoA + cis-dec-3-enoyl-CoA in the peroxisome. acetyl-CoA C-acyltransferase (cis-dec-3-enoyl-CoA) (EC 2.3.1.16), encoded by POT1 [YIL160C]. PMID 12697341.
- cis-dec-3-enoyl-CoA => 4 H+ + trans-dec-2-enoyl-CoA in the peroxisome. delta3,delta2-enoyl-CoA isomerase (cis-dec-3-enoyl-CoA) (EC 5.3.3.8), encoded by ECI1 [YLR284C]. PMID 12697341. model.S(608,989) curated (PR #222)
- trans-2,cis-5-dodecadienoyl-CoA => trans-3,cis-5-dodecadienoyl-CoA in the peroxisome. delta3,delta2-enoyl-CoA isomerase (trans-2,cis-5-dodecadienoyl-CoA) (EC 5.3.3.8), encoded by ECI1 [YLR284C]. PMID 12697341.
- trans-3,cis-5-dodecadienoyl-CoA => trans-2,trans-4-dodecadienoyl-CoA in the peroxisome. delta(3,5)-delta(2,4)-dienoyl-CoA isomerase (trans-3,cis-5-dodecadienoyl-CoA) (EC 5.3.3.-), encoded by DCI1 [YOR180C]. PMID 12697341.
- oleoyl-CoA + oxygen => hydrogen peroxide + trans-2,cis-9-octadecadienoyl-CoA in the peroxisome. acyl-CoA oxidase (oleoyl-CoA) (EC 1.3.3.6), encoded by POX1 [YGL205W]. PMID 12697341.
- 4 H+ + H2O + trans-2,cis-9-octadecadienoyl-CoA => (R)-3-hydroxy-cis-octadec-9-enoyl-CoA in the peroxisome. 2-enoyl-CoA hydratase (3-hydroxy-cis-octadec-9-enoyl-CoA) (EC 1.1.1.n12, 4.2.1.119), encoded by FOX2 [YKR009C]. PMID 12697341. model.S(608,957) curated (PR #222)
- NAD + (R)-3-hydroxy-cis-octadec-9-enoyl-CoA => H+ + NADH + 3-oxo-cis-octadec-9-enoyl-CoA in the peroxisome. 3-hydroxyacyl-CoA dehydrogenase (3-oxo-cis-octadec-9-enoyl-CoA) (EC 1.1.1.n12, 4.2.1.119), encoded by FOX2 [YKR009C]. PMID 12697341.
- coenzyme A + 3-oxo-cis-octadec-9-enoyl-CoA => acetyl-CoA + cis-hexadec-7-enoyl-CoA in the peroxisome. acetyl-CoA C-acyltransferase (cis-hexadec-7-enoyl-CoA) (EC 2.3.1.16), encoded by POT1 [YIL160C]. PMID 12697341.
- oxygen + cis-hexadec-7-enoyl-CoA => hydrogen peroxide + trans-2,cis-7-hexadecadienoyl-CoA in the peroxisome. acyl-CoA oxidase (cis-hexadec-7-enoyl-CoA) (EC 1.3.3.6), encoded by POX1 [YGL205W]. PMID 12697341.
- H2O + trans-2,cis-7-hexadecadienoyl-CoA => (R)-3-hydroxy-cis-hexadec-7-enoyl-CoA in the peroxisome. 2-enoyl-CoA hydratase (3-hydroxy-cis-hexadec-7-enoyl-CoA) (EC 1.1.1.n12, 4.2.1.119), encoded by FOX2 [YKR009C]. PMID 12697341.
- NAD + (R)-3-hydroxy-cis-hexadec-7-enoyl-CoA => H+ + NADH + 3-oxo-cis-hexadec-7-enoyl-CoA in the peroxisome. 3-hydroxyacyl-CoA dehydrogenase (3-oxo-cis-hexadec-7-enoyl-CoA) (EC 1.1.1.n12, 4.2.1.119), encoded by FOX2 [YKR009C]. PMID 12697341.
- coenzyme A + 3-oxo-cis-hexadec-7-enoyl-CoA => acetyl-CoA + cis-tetradec-5-enoyl-CoA in the peroxisome. acetyl-CoA C-acyltransferase (cis-tetradec-5-enoyl-CoA) (EC 2.3.1.16), encoded by POT1 [YIL160C]. PMID 12697341.
- oxygen + cis-tetradec-5-enoyl-CoA => hydrogen peroxide + trans-2,cis-5-tetradecadienoyl-CoA in the peroxisome. acyl-CoA oxidase (cis-tetradec-5-enoyl-CoA) (EC 1.3.3.6), encoded by POX1 [YGL205W]. PMID 12697341.
- H2O + trans-2,cis-5-tetradecadienoyl-CoA => (R)-3-hydroxy-cis-tetradec-5-enoyl-CoA in the peroxisome. 2-enoyl-CoA hydratase (3-hydroxy-cis-tetradec-5-enoyl-CoA) (EC 1.1.1.n12, 4.2.1.119), encoded by FOX2 [YKR009C]. PMID 12697341.
- NAD + (R)-3-hydroxy-cis-tetradec-5-enoyl-CoA => H+ + NADH + 3-oxo-cis-tetradec-5-enoyl-CoA in the peroxisome. 3-hydroxyacyl-CoA dehydrogenase (3-oxo-cis-tetradec-5-enoyl-CoA) (EC 1.1.1.n12, 4.2.1.119), encoded by FOX2 [YKR009C]. PMID 12697341.
- coenzyme A + 3-oxo-cis-tetradec-5-enoyl-CoA => acetyl-CoA + cis-dodec-3-enoyl-CoA in the peroxisome. acetyl-CoA C-acyltransferase (cis-dodec-3-enoyl-CoA) (EC 2.3.1.16), encoded by POT1 [YIL160C]. PMID 12697341.
- cis-dodec-3-enoyl-CoA => 4 H+ + trans-dodec-2-enoyl-CoA in the peroxisome. delta3,delta2-enoyl-CoA isomerase (cis-dodec-3-enoyl-CoA) (EC 5.3.3.8), encoded by ECI1 [YLR284C]. PMID 12697341. model.S(608,992) curated (PR #222)
- trans-2,cis-5-tetradecadienoyl-CoA => trans-3,cis-5-tetradecadienoyl-CoA in the peroxisome. delta3,delta2-enoyl-CoA isomerase (trans-2,cis-5-tetradecadienoyl-CoA) (EC 5.3.3.8), encoded by ECI1 [YLR284C]. PMID 12697341.
- trans-3,cis-5-tetradecadienoyl-CoA => trans-2,trans-4-tetradecadienoyl-CoA in the peroxisome. delta(3,5)-delta(2,4)-dienoyl-CoA isomerase (trans-3,cis-5-tetradecadienoyl-CoA) (EC 5.3.3.-), encoded by DCI1 [YOR180C]. PMID 12697341.
- trans-dodec-3-enoyl-CoA => 4 H+ + trans-dodec-2-enoyl-CoA in the peroxisome. delta3,delta2-enoyl-CoA isomerase (trans-dodec-3-enoyl-CoA) (EC 5.3.3.8), encoded by ECI1 [YLR284C]. PMID 12697341. model.S(608,991) curated (PR #222)
- trans-tetradec-3-enoyl-CoA => 4 H+ + trans-tetradec-2-enoyl-CoA in the peroxisome. delta3,delta2-enoyl-CoA isomerase (trans-tetradec-3-enoyl-CoA) (EC 5.3.3.8), encoded by ECI1 [YLR284C]. PMID 12697341. model.S(608,994) curated (PR #222)